AGORA2 Escherichia coli KTE233: Folate metabolism
Organism: Escherichia coli KTE233
29 reactions and 33 genes.

1. 4-amino-4-deoxychorismate synthase (ADCS), EC 2.6.1.85
   chorismate + L-glutamine -> 4-amino-4-deoxychorismate + L-glutamate  (cytosol)
   Genes: 1181777.3.1457_21.peg or 1181777.3.4474_22.peg
   MetaNetX MNXR30623

2. 4-aminobenzoate synthase (ADCL), EC 4.1.3.38
   4-amino-4-deoxychorismate -> 4-Aminobenzoate + H+ + Pyruvate  (cytosol)
   Genes: 1181777.3.3721.peg
   MetaNetX MNXR467

3. dihydropteroate synthase (DHPS), EC 2.5.1.15
   2-Amino-4-hydroxy-6-hydroxymethyl-7,8-dihydropteridine + 4-Aminobenzoate -> Dihydropteroate + H2O  (cytosol)
   Genes: (WP_000764731.1 or A191_RS16765) or WP_000445249.1
   MetaNetX MNXR1587

4. dihydrofolate synthase (DHFS), EC 6.3.2.12
   ATP + Dihydropteroate + L-glutamate -> ADP + 7,8-Dihydrofolate + H+ + phosphate  (cytosol)
   Genes: 1181777.3.332_11_19.peg
   MetaNetX MNXR32670

5. dihydrofolate reductase (DHFOR2), EC 1.5.1.3
   7,8-Dihydrofolate + NADP+ <-> Folate + NADPH  (cytosol)
   Genes: A191_RS02740 or (A191_RS10295 or WP_000624375.1)
   MetaNetX MNXR2269

6. Dihydrofolate Reductase (DHFR), EC 1.5.1.3
   7,8-Dihydrofolate + H+ + NADPH <-> NADP+ + 5,6,7,8-Tetrahydrofolate  (cytosol)
   Genes: 1181777.3.2632_12.peg
   Rhea 15012; KEGG R00939; MetaNetX MNXR97401

7. 5-Formyltetrahydrofolate:L-glutamate N-formiminotransferase (5MTHFGLUNFT)
   5-formyltetrahydrofolate(2-) + L-glutamate <-> H+ + N-Formyl-L-glutamate + 5,6,7,8-Tetrahydrofolate  (cytosol)
   Genes: A191_RS16150 or WP_000004454.1

8. TetrahydrofolateL-glutamate gamma-ligase (ADP-forming) (FPGS_tm), EC 6.3.2.17
   ATP + L-glutamate + 5,6,7,8-Tetrahydrofolate -> ADP + H+ + phosphate + Tetrahydrofolyl-[Glu](2)  (cytosol)
   Genes: 1181777.3.332_11_19.peg
   MetaNetX MNXR82872

9. Glutamate formiminotransferase (EC 2.1.2.5) @ Glutamate formyltransferase (GLUFORT)
   5-Formiminotetrahydrofolate + L-glutamate <-> N-Formimidoyl-L-glutamate + H+ + 5,6,7,8-Tetrahydrofolate  (cytosol)
   Genes: A191_RS16150 or WP_000004454.1
   MetaNetX MNXR32839

10. Glycine Cleavage System (GLYCL), EC 2.1.2.10
   Glycine + NAD+ + 5,6,7,8-Tetrahydrofolate -> CO2 + 5,10-Methylenetetrahydrofolate + NADH + Ammonium  (cytosol)
   Genes: WP_001548428.1 or (WP_001547609.1 or A191_RS20390)
   MetaNetX MNXR83036

11. methylenetetrahydrofolate reductase NADPH2 (METFR), EC 1.5.1.20
   5-Methyltetrahydrofolate + NADP+ <-> 2 H+ + 5,10-Methylenetetrahydrofolate + NADPH  (cytosol)
   Genes: A191_RS12930 or WP_000007523.1
   MetaNetX MNXR3645

12. Methylenetetrahydrofolate Dehydrogenase (NADP) (MTHFD), EC 1.5.1.5
   5,10-Methylenetetrahydrofolate + NADP+ <-> 5,10-Methenyltetrahydrofolate + NADPH  (cytosol)
   Genes: A191_RS07840 and A191_RS07840
   Rhea 22815; KEGG R01220; MetaNetX MNXR101749

13. aminomethyltransferase (FOMETR)
   5-formyltetrahydrofolate(2-) + H+ <-> H2O + 5,10-Methenyltetrahydrofolate  (cytosol)
   Genes: WP_001547609.1 or A191_RS20390
   MetaNetX MNXR2272

14. Methenyltetrahydrofolate Cyclohydrolase (MTHFC), EC 3.5.4.9
   H2O + 5,10-Methenyltetrahydrofolate <-> 10-Formyltetrahydrofolate + H+  (cytosol)
   Genes: A191_RS07840 and A191_RS07840
   Rhea 23703; KEGG R01655; MetaNetX MNXR101748

15. Folylpolyglutamate Synthetase (10Fthf) (FPGS7), EC 6.3.2.17
   10-Formyltetrahydrofolate + ATP + 4 L-glutamate -> 10-formyltetrahydrofolate-[Glu](5) + ADP + 3 H2O + H+ + phosphate  (cytosol)
   Genes: A191_RS21195 and A191_RS21195
   MetaNetX MNXR81305

16. formyltetrahydrofolate deformylase (FTHFD), EC 3.5.1.10
   10-Formyltetrahydrofolate + H2O -> Formate + H+ + 5,6,7,8-Tetrahydrofolate  (cytosol)
   Genes: WP_000555849.1 or A191_RS04700
   MetaNetX MNXR2317

17. rxn03005 (THFHL)
   N2-Formyl-N1-(5-phospho-D-ribosyl)glycinamide + 2 H+ + 5,6,7,8-Tetrahydrofolate <-> N1-(5-Phospho-D-ribosyl)glycinamide + H2O + 5,10-Methenyltetrahydrofolate  (cytosol)
   Genes: WP_001547609.1 or A191_RS20390

18. dihydropteroate synthase (FOLD3), EC 2.5.1.15
   2-Amino-4-hydroxy-6-hydroxymethyl-7,8-dihydropteridine diphosphate + 4-Aminobenzoate -> Dihydropteroate + Diphosphate  (cytosol)
   Genes: 1181777.3.1261.peg
   MetaNetX MNXR69004

19. alkaline phosphatase (Dihydroneopterin) (AKP1), EC 3.1.3.1
   7,8-dihydroneopterin 3-triphosphate(4-) + 3 H2O -> Dihydroneopterin + 2 H+ + 3 phosphate  (cytosol)
   Genes: WP_071592655.1 or A191_RS08520
   MetaNetX MNXR603

20. dihydroneopterin aldolase (DHNPA), EC 4.1.2.25
   Dihydroneopterin -> 2-Amino-4-hydroxy-6-hydroxymethyl-7,8-dihydropteridine + glycolaldehyde  (cytosol)
   Genes: 1181777.3.1132_7.peg
   MetaNetX MNXR1567

21. 2-amino-4-hydroxy-6-hydroxymethyldihydropteridine diphosphokinase (HPPK), EC 2.7.6.3
   2-Amino-4-hydroxy-6-hydroxymethyl-7,8-dihydropteridine + ATP -> 2-Amino-4-hydroxy-6-hydroxymethyl-7,8-dihydropteridine diphosphate + AMP + H+  (cytosol)
   Genes: 1181777.3.2729.peg
   MetaNetX MNXR55638

22. Meso-diaminopimelate D-dehydrogenase (DAPMDH), EC 1.4.1.16
   meso-2,6-Diaminoheptanedioate + H2O + NADP+ <-> H+ + L-2-Amino-6-oxopimelate + NADPH + Ammonium  (cytosol)
   Genes: 1181777.3.871.peg
   MetaNetX MNXR93769

23. Dihydroneopterin triphosphate pyrophosphatase (DNTPPA), EC 3.6.1.-
   7,8-dihydroneopterin 3-triphosphate(4-) + H2O -> Dihydroneopterin monophosphate + H+ + Diphosphate  (cytosol)
   MetaNetX MNXR1717

24. Dihydroneopterin monophosphate dephosphorylase (DNMPPA), EC 3.6.1.-
   Dihydroneopterin monophosphate + H2O -> Dihydroneopterin + phosphate  (cytosol)
   MetaNetX MNXR1716

25. 5-Formethyltetrahydrofolate Cyclo-Ligase (FTHFCL), EC 6.3.3.2
   5-formyltetrahydrofolate(2-) + ATP -> ADP + 5,10-Methenyltetrahydrofolate + phosphate  (cytosol)
   Genes: A191_RS18250 or WP_001547709.1
   Rhea 10491; KEGG R02301; MetaNetX MNXR99668

26. GTP 7, 8-8, 9-Dihydrolase (r0120), EC 3.5.4.16
   GTP + H2O -> Formamidopyrimidine nucleoside triphosphate  (cytosol)
   Genes: A191_RS21985 or (WP_001065695.1 or A191_RS14315)
   MetaNetX MNXR2834

27. Formamidopyrimidine Nucleoside Triphosphate 7, 8-8, 9-Dihydrolase (r0775), EC 3.5.4.16
   Formamidopyrimidine nucleoside triphosphate + H2O -> 2,5-Diaminopyrimidine nucleoside triphosphate + Formate + H+  (cytosol)
   Genes: A191_RS21985 or (A191_RS14315 or WP_001065695.1)
   MetaNetX MNXR85297

28. GTP 7, 8-8, 9-Dihydrolase (r0777), EC 3.5.4.16
   2,5-Diaminopyrimidine nucleoside triphosphate -> 2,5-Diamino-6-(5-triphosphoryl-3,4-trihydroxy-2-oxopentyl)- amino-4-oxopyrimidine  (cytosol)
   Genes: A191_RS21985 or (A191_RS14315 or WP_001065695.1)
   MetaNetX MNXR74388

29. 2-Amino-4-Hydroxy-6- (Erythro-1, 2, 3-Trihydroxypropyl) Dihydropteridine Triphosphate 7, 8-8, 9-Dihydrolase (r0708), EC 3.5.4.16
   7,8-dihydroneopterin 3-triphosphate(4-) + H2O -> 2,5-Diamino-6-(5-triphosphoryl-3,4-trihydroxy-2-oxopentyl)- amino-4-oxopyrimidine  (cytosol)
   Genes: A191_RS21985 or (WP_001065695.1 or A191_RS14315)
   MetaNetX MNXR74304

Genes: A191_RS16150, WP_000004454.1, 1181777.3.3721.peg, 1181777.3.1457_21.peg, 1181777.3.4474_22.peg, WP_071592655.1, A191_RS08520, 1181777.3.871.peg, A191_RS02740, A191_RS10295, WP_000624375.1, 1181777.3.2632_12.peg, 1181777.3.332_11_19.peg, 1181777.3.1132_7.peg, WP_000764731.1, A191_RS16765, WP_000445249.1, 1181777.3.1261.peg, WP_001547609.1, A191_RS20390, A191_RS21195, A191_RS18250, WP_001547709.1, WP_000555849.1, A191_RS04700, WP_001548428.1, 1181777.3.2729.peg, A191_RS12930, WP_000007523.1, A191_RS07840, A191_RS21985, WP_001065695.1, A191_RS14315